One subsystem of Path2Models BMID000000140655, a genome-scale metabolic model of Synechococcus sp. (strain CC9311): 9 reactions and 12 genes.
The model assigns no subsystems; reactions are grouped by the KEGG pathway of their KEGG reaction, so a group may be only a fragment of its pathway. Arrows are two-way because the pipeline did not curate directions.

1. glycine oxidase, EC 1.4.3.19
   2-iminoacetate <-> glycine  (intracellular)
   Genes: sync_2740

2. L-cysteine:[ThiI] sulfurtransferase, EC 2.8.1.7
   L-cysteine zwitterion + [Enzyme]-cysteine <-> L-alanine zwitterion + [Enzyme]-S-sulfanylcysteine  (intracellular)
   Genes: sync_1367 or sync_2480 or sync_2644

3. R03472
   4-amino-5-hydroxymethyl-2-methylpyrimidine <-> 5-amino-1-(5-phosphonato-D-ribosyl)imidazol-3-ium  (intracellular)
   Genes: sync_0129

4. 2-methyl-4-amino-5-hydroxymethylpyrimidine-diphosphate:4-methyl-5-(2-phosphoethyl)-thiazole 2-methyl-4-aminopyridine-5-methenyltransferase, EC 2.5.1.3
   H(+) + 2-Methyl-4-amino-5-hydroxymethylpyrimidine diphosphate + 4-methyl-5-(2-phosphonatooxyethyl)thiazole(2-) <-> diphosphate(3-) + thiamine(1+) monophosphate(2-)  (intracellular)
   Genes: sync_0791 or MetaCyc_GIVP_791_MONOMER

5. ATP:thiamin-phosphate phosphotransferase, EC 2.7.4.16
   ATP + thiamine(1+) monophosphate(2-) <-> ADP + Thiamine diphosphate  (intracellular)
   Genes: sync_0030 or MetaCyc_GIVP_30_MONOMER

6. Thiamin diphosphate phosphohydrolase, EC 3.6.1.15
   H2O + Thiamine diphosphate <-> H(+) + thiamine(1+) monophosphate(2-) + phosphate  (intracellular)
   Genes: sync_0030

7. 1-Deoxy-D-xylulose-5-phosphate pyruvate-lyase (carboxylating), EC 2.2.1.7
   H(+) + pyruvate + D-glyceraldehyde 3-phosphate <-> CO(2) + 1-deoxy-D-xylulose 5-phosphate(2-)  (intracellular)
   Genes: sync_1410 or MetaCyc_GIVP_1410_MONOMER

8. 2-(2-carboxy-4-methylthiazol-5-yl)ethyl phosphate isomerase, EC 5.3.99.10
   2-(2-carboxy-4-methylthiazol-5-yl)ethyl phosphate <-> (R,Z)- 2-(2-carboxy-4-methylthiazol-5(2H)-ylidene)ethyl phosphate  (intracellular)

9. ATP:4-methyl-5-(2-hydroxyethyl)-thiazole 2-phosphotransferase, EC 2.7.1.50
   H(+) + ADP + 4-methyl-5-(2-phosphonatooxyethyl)thiazole(2-) <-> ATP + 5-(2-hydroxyethyl)-4-methylthiazole  (intracellular)
   Genes: MetaCyc_GIVP_1490_MONOMER

Subsystem: Thiamine metabolism